One subsystem of SRR9275259.asm1 (Gibbons-Lab/2021_microbiome_course_data), a genome-scale metabolic model of an organism or community that the file does not name: 10 reactions and 4 genes.
The model file names no subsystems; reactions are grouped by the subsystem or pathway that their identifiers have in BiGG, VMH, KEGG or MetaCyc, so a group may be only a fragment of its pathway.

reaction | equation | compartment | EC | gene rule | PMID
3  nucleotidase  guanosine 3  phosphate | Guanosine 3 phosphate + H2O <-> Guanosine + Phosphate | cytosol | 3.1.3.6 | k141_183_135 | -
Deoxycytidine kinase | ATP + Deoxycytidine -> ADP + DCMP + H+ | cytosol | 2.7.1.145, 2.7.1.213, 2.7.1.74 | - | -
NAD kinase  GTP | GTP + NAD+ -> GDP + H+ + NADP+ | cytosol | 2.7.1.23 | k141_1643_8 | -
NAD kinase  dATP | DATP + NAD+ -> DADP + H+ + NADP+ | cytosol | 2.7.1.23 | k141_1643_8 | -
NAD kinase  dGTP | DGTP + NAD+ -> DGDP + H+ + NADP+ | cytosol | 2.7.1.23 | k141_1643_8 | -
NAD kinase  dCTP | DCTP + NAD+ -> DCDP + H+ + NADP+ | cytosol | 2.7.1.23 | k141_1643_8 | -
NAD kinase  dTTP | DTTP + NAD+ -> DTDP + H+ + NADP+ | cytosol | 2.7.1.23 | k141_1643_8 | -
Phosphoribosylformylglycinamidine synthase | ATP + N2-Formyl-N1-(5-phospho-D-ribosyl)glycinamide + L-Glutamine + H2O -> ADP + 2-(Formamido)-N1-(5-phospho-D-ribosyl)acetamidine + L-Glutamate + 2 H+ + Phosphate | cytosol | 6.3.5.3 | k141_97_58 | -
Phosphoribosylaminoimidazole synthetase | ATP + 2-(Formamido)-N1-(5-phospho-D-ribosyl)acetamidine -> ADP + 5-amino-1-(5-phospho-D-ribosyl)imidazole + H+ + Phosphate | cytosol | 6.3.3.1 | k141_97_67 | -
Uricase | 2 H2O + O2 + Urate -> Allantoin + CO2 + Hydrogen peroxide | cytosol | 1.7.3.3 | - | -

Genes: k141_183_135, k141_1643_8, k141_97_67, k141_97_58

Subsystem: Nucleotides and nucleic acids